Phycisphaera-mikurensis (paromita98/RECONSTRUCTION-OF-GENOME-SCALE-METABOLIC-MODEL): salicin biosynthesis
Organism: Phycisphaera mikurensis
8 reactions and 1 gene.

- H2O + NAD + p-Hydroxybenzaldehyde <-> 2 H+ + NADH + 4-Hydroxybenzoate in the cytosol. 4-hydroxybenzaldehyde:NAD+ oxidoreductase (EC 1.2.1.28), no gene assigned.
- H2O + NAD + Benzaldehyde <-> 2 H+ + NADH + Benzoate in the cytosol. Benzaldehyde:NAD+ oxidoreductase (EC 1.2.1.28), encoded by NC_017080_1_3040676_3042100.
- NAD + 2-phenylethanol <-> H+ + NADH + alpha-Tolualdehyde in the cytosol. Phenylethylalcohol:NAD+ oxidoreductase (EC 1.1.1.1), no gene assigned.
- NAD + Tyrosol <-> H+ + NADH + 4-Hydroxyphenylacetaldehyde in the cytosol. 4-Hydroxyphenylethanol:NAD+ oxidoreductase (EC 1.1.1.1), no gene assigned.
- H2O + NADP + p-Tolualdehyde <-> 2 H+ + NADPH + Toluate in the cytosol. p-Methylbenzaldehyde:NADP+ oxidoreductase (EC 1.2.1.28), encoded by NC_017080_1_3040676_3042100.
- H2O + NADP + o-Tolualdehyde <-> 2 H+ + NADPH + o-Toluate in the cytosol. rxn03934 (EC 1.2.1.28), encoded by NC_017080_1_3040676_3042100.
- H2O + NADP + m-Tolualdehyde <-> 2 H+ + NADPH + m-toluate in the cytosol. rxn03935 (EC 1.2.1.28), encoded by NC_017080_1_3040676_3042100.
- H2O + NAD + 3-Hydroxybenzaldehyde <-> 2 H+ + NADH + 3-Hydroxybenzoate in the cytosol. 3-hydroxybenzaldehyde:NAD+ oxidoreductase (EC 1.2.1.28), no gene assigned.